Cardiolipin Biosynthesis CL(i-12:0/a-15:0/a-21:0/i-16:0)[rac] (SMP0415465)

Organism: Mus musculus
Category: Metabolite Pathway / Metabolic

Summary
Cardiolipin (CL) is an important component of the inner mitochondrial membrane where it constitutes about 20% of the total lipid composition. It is essential for the optimal function of numerous enzymes that are involved in mitochondrial energy metabolism (Wikipedia). Cardiolipin biosynthesis occurs mainly in the mitochondria, but there also exists an alternative synthesis route for CDP-diacylglycerol that takes place in the endoplasmic reticulum. This second route may supplement this pathway. All membrane-localized enzymes are coloured dark green in the image. First, dihydroxyacetone phosphate (or glycerone phosphate) from glycolysis is used by the cytosolic enzyme glycerol-3-phosphate dehydrogenase [NAD(+)] to synthesize sn-glycerol 3-phosphate. Second, the mitochondrial outer membrane enzyme glycerol-3-phosphate acyltransferase esterifies an acyl-group to the sn-1 position of sn-glycerol 3-phosphate to form 1-acyl-sn-glycerol 3-phosphate (lysophosphatidic acid or LPA). Third, the enzyme 1-acyl-sn-glycerol-3-phosphate acyltransferase converts LPA into phosphatidic acid (PA or 1,2-diacyl-sn-glycerol 3-phosphate) by esterifying an acyl-group to the sn-2 position of the glycerol backbone. PA is then transferred to the inner mitochondrial membrane to continue cardiolipin synthesis. Fourth, magnesium-dependent phosphatidate cytidylyltransferase catalyzes the conversion of PA into CDP-diacylglycerol. Fifth, CDP-diacylglycerol--glycerol-3-phosphate 3-phosphatidyltransferase synthesizes phosphatidylglycerophosphate (PGP). Sixth, phosphatidylglycerophosphatase and protein-tyrosine phosphatase dephosphorylates PGP to form phosphatidylglycerol (PG). Last, cardiolipin synthase catalyzes the synthesis of cardiolipin by transferring a phosphatidyl group from a second CDP-diacylglycerol to PG. It requires a divalent metal cation cofactor.

References
PMID 3027100, PMID 3755721, PMID 3015943, PMID 1721057, PMID 16682971, PMID 16141072